One subsystem of 2016_04_11_model (PriceLab/metnetsViz), a genome-scale metabolic model of an organism or community that the file does not name: 18 reactions and 9 genes.

reaction | equation | compartment | EC | gene rule | PMID
ATP:nucleoside-diphosphate phosphatransferase | ATP + UDP <=> ADP + UTP | cytosol | 2.7.4.6 | mmp0283 | -
UTP:ammonia ligase(ADP-forming) | ATP + NH3 + UTP <=> 2 H+ + Phosphate + ADP + CTP | cytosol | 6.3.4.2 | mmp0893 | -
ATP:nucleoside-diphosphate phosphatransferase | ATP + CDP <=> ADP + CTP | cytosol | 2.7.4.6 | mmp0283 | -
UTP:ammonia ligase(ADP-forming) | H2O + ATP + L-Glutamine + UTP => 2 H+ + Phosphate + ADP + CTP + L-Glutamate | cytosol | 6.3.4.2 | mmp0893 | -
ATP:nucleoside-diphosphate phosphatransferase | ATP + dADP <=> ADP + dATP | cytosol | 2.7.4.6 | mmp0283 | -
P1,P4-Bis(5'-nucleosyl)-tetraphosphate nucleotidohydrolase | H2O + UppppU => UMP + UTP | cytosol | 3.6.1.17 | mmp0331 | -
ATP:CMP phosphotransferase | ATP + dCMP <=> ADP + dCDP | cytosol | 2.7.4.14 | mmp0626 | -
ATP:nucleoside-diphosphate phosphatransferase | ATP + dCDP <=> ADP + dCTP | cytosol | 2.7.4.6 | mmp0283 | -
ATP:CMP phosphotransferase | ATP + CMP <=> ADP + CDP | cytosol | 2.7.4.14 | mmp0626 | -
5-Methylcytosine aminohydrolase | H+ + H2O + 5-Methylcytosine => NH3 + Thymine | cytosol | 3.5.4.1 | mmp0869 | -
TRDR | H+ + trdox + NADPH <=> trdrd + NADP | cytosol | 1.6.4.5, 1.8.1.9 | mmp0959 | -
ATP:nucleoside-diphosphate phosphatransferase | ATP + dGDP <=> ADP + dGTP | cytosol | 2.7.4.6 | mmp0283 | -
ATP:nucleoside-diphosphate phosphatransferase | ATP + GDP <=> ADP + GTP | cytosol | 2.7.4.6 | mmp0283 | -
5,10-Methylenetetrahydromethanopterin dUMP C-methyltransferase | dUMP + 5,10-Methylenetetrahydromethanopterin <=> dTMP + 7,8-Dihydromethanopterin | cytosol | - | mmp1379 and mmp0986 | -
ATP:dTMP phosphotransferase | ATP + dTMP <=> ADP + dTDP | cytosol | 2.7.4.12, 2.7.4.9 | mmp1034 | -
ATP:nucleoside-diphosphate phosphatransferase | ATP + dTDP <=> ADP + TTP | cytosol | 2.7.4.6 | mmp0283 | -
ATP:nucleoside-diphosphate phosphatransferase | ATP + IDP <=> ADP + ITP | cytosol | 2.7.4.6 | mmp0283 | -
ITP:cytidine 5'-phosphotransferase | ITP + Cytidine <=> CMP + IDP | cytosol | 2.7.1.48 | mmp0626 | -

Subsystem: Pyrimidine Conversions